Glutathione metabolism in Alistipes putredinis (metagenomic species pangenome msp_0090)
Subsystem of Gut microbiome atlas model msp_0090, a genome-scale metabolic model of Alistipes putredinis (metagenomic species pangenome msp_0090). It holds 4 reactions.
The model file names no subsystems; reactions are grouped by the subsystem or pathway that their identifiers have in BiGG, VMH, KEGG or MetaCyc, so a group may be only a fragment of its pathway.

- H2O + GSH ⇌ L-Glutamate + Cys-Gly in the cytosol. glutathione hydralase (periplasmic) (EC 2.3.2.2, 3.4.11.4), no gene assigned.
- H2O + Cys-Gly ⇌ Glycine + L-Cysteine in the cytosol. membrane alanyl aminopeptidase (EC 3.4.11.2, 3.4.11.1, 3.4.11.23, 3.4.13.3), no gene assigned.
- H2O + 2'-Deoxyribonucleoside diphosphate + Tryparedoxin disulfide → 2 H+ + Ribonucleoside diphosphate + Tryparedoxin in the cytosol. 2'-deoxyribonucleoside-diphosphate:tryparedoxin-disulfide (EC 1.17.4.1), no gene assigned.
- TSH + Ribonucleoside diphosphate → H2O + TSST + 2'-Deoxyribonucleoside diphosphate in the cytosol. 2'-deoxyribonucleoside-diphosphate:trypanothione-disulfide (EC 1.17.4.1), no gene assigned.